One subsystem of SRR9206183.asm1 (Gibbons-Lab/2021_microbiome_course_data), a genome-scale metabolic model of an organism or community that the file does not name: 18 reactions and 19 genes.
The model file names no subsystems; reactions are grouped by the subsystem or pathway that their identifiers have in BiGG, VMH, KEGG or MetaCyc, so a group may be only a fragment of its pathway.

reaction | equation | compartment | EC | gene rule | PMID
Alkaline phosphatase  Dihydroneopterin | 2-Amino-4-hydroxy-6-(erythro-1,2,3-trihydroxypropyl)dihydropteridine triphosphate + 3 H2O → Dihydroneopterin + 2 H+ + 3 Phosphate | cytosol | 3.1.3.1 | k141_145_44 | -
Folate reductase | Folate + Nicotinamide adenine dinucleotide phosphate - reduced + H+ → 7,8-Dihydrofolate + Nicotinamide adenine dinucleotide phosphate | cytosol | 1.5.1.3 | k141_153_215 | -
Formimidoyltransferase cyclodeaminase reversible | 5-Formiminotetrahydrofolate + 2 H+ → 5,10-Methenyltetrahydrofolate + Ammonium | cytosol | 4.3.1.4 | k141_21_18 | -
Methenyltetrahydrofolate cyclohydrolase | H2O + 5,10-Methenyltetrahydrofolate ⇌ 10-Formyltetrahydrofolate + H+ | cytosol | 1.5.1.15, 3.5.4.9 | k141_18_49 or k141_21_16 or k141_84_95 | -
Formyltetrahydrofolate deformylase | 10-Formyltetrahydrofolate + H2O → Formate + H+ + 5,6,7,8-Tetrahydrofolate | cytosol | 3.5.1.10 | k141_33_25 | -
Formate-tetrahydrofolate ligase | ATP + Formate + 5,6,7,8-Tetrahydrofolate → 10-Formyltetrahydrofolate + ADP + Phosphate | cytosol | 6.3.4.3 | k141_18_49 or k141_84_95 | -
Glycine Cleavage System | Glycine + Nicotinamide adenine dinucleotide + 5,6,7,8-Tetrahydrofolate → CO2 + 5,10-Methylenetetrahydrofolate + Nicotinamide adenine dinucleotide - reduced + Ammonium | cytosol | 1.4.4.2, 1.8.1.4, 2.1.2.10 | k141_29_4 or (k141_112_72 and k141_23_6 and k141_29_4 and k141_46_39) | -
Methylenetetrahydrofolate dehydrogenase (NADP) | 5,10-Methylenetetrahydrofolate + Nicotinamide adenine dinucleotide phosphate ⇌ 5,10-Methenyltetrahydrofolate + Nicotinamide adenine dinucleotide phosphate - reduced | cytosol | 1.5.1.5 | k141_18_49 or k141_84_95 | -
Methenyltetrahydrofolate cyclohydrolase | H2O + 5,10-Methenyltetrahydrofolate → 10-Formyltetrahydrofolate + H+ | cytosol | 1.5.1.15, 3.5.4.9 | k141_18_49 | -
Tetrahydrofolate aminomethyltransferase | H2O + 5,10-Methenyltetrahydrofolate → 5-Formyltetrahydrofolate + H+ | cytosol | 2.1.2.10 | k141_84_96 | -
Aminomethyltransferase | 5-Formyltetrahydrofolate + H+ → H2O + 5,10-Methenyltetrahydrofolate | cytosol | 2.1.2.10 | k141_23_6 | -
5 formethyltetrahydrofolate cyclo ligase | 5-Formyltetrahydrofolate + ATP → ADP + 5,10-Methenyltetrahydrofolate + Phosphate | cytosol | 6.3.3.2 | k141_20_79 | -
5-Formyltetrahydrofolate | 5-Formyltetrahydrofolate + L-Glutamate → N-Formyl-L-glutamate + 5,6,7,8-Tetrahydrofolate | cytosol | 2.1.2.5 | k141_21_18 | -
Methylenetetrahydrofolate dehydrogenase  NAD | 5,10-Methylenetetrahydrofolate + Nicotinamide adenine dinucleotide → 5,10-Methenyltetrahydrofolate + Nicotinamide adenine dinucleotide - reduced | cytosol | 1.5.1.15 | k141_18_49 or k141_72_67 | -
5,10-methylenetetrahydrofolate reductase (NADH) | 2 H+ + 5,10-Methylenetetrahydrofolate + Nicotinamide adenine dinucleotide - reduced → 5-Methyltetrahydrofolate + Nicotinamide adenine dinucleotide | cytosol | 1.5.1.20 | k141_81_4 | -
5 10 methylenetetrahydrofolatereductase  NADPH | 2 H+ + 5,10-Methylenetetrahydrofolate + Nicotinamide adenine dinucleotide phosphate - reduced → 5-Methyltetrahydrofolate + Nicotinamide adenine dinucleotide phosphate | cytosol | 1.5.1.20 | k141_111_85 or k141_81_4 | -
2-amino-4-hydroxy-6-hydroxymethyldihydropteridine diphosphokinase | 2 Amino 4 hydroxy 6 hydroxymethyl 7 8 dihydropteridine + ATP → 2 Amino 4 hydroxy 6 hydroxymethyl 7 8 dihydropteridine diphosphate + AMP + H+ | cytosol | - | k141_41_53 or k141_42_55 or k141_49_97 | -
Dihydropteroate synthase | 2 Amino 4 hydroxy 6 hydroxymethyl 7 8 dihydropteridine diphosphate + 4-Aminobenzoate → Dihydropteroate + Diphosphate | cytosol | 2.5.1.15 | k141_42_55 | -

Genes: k141_145_44, k141_42_55, k141_153_215, k141_23_6, k141_21_18, k141_20_79, k141_33_25, k141_18_49, k141_84_95, k141_29_4, k141_112_72, k141_46_39, k141_41_53, k141_49_97, k141_21_16, k141_72_67, k141_81_4, k141_111_85, k141_84_96

Subsystem: Folate Metabolism